4E07 (sirno/niche_expansion_data): Central Metabolism
Organism: an organism or community that the file does not name
5 reactions and 7 genes.
The model file names no subsystems; reactions are grouped by the subsystem or pathway that their identifiers have in BiGG, VMH, KEGG or MetaCyc, so a group may be only a fragment of its pathway.

1. Glycerol-3-phosphate dehydrogenase (FAD), EC 1.1.99.5
   FAD + Glycerol 3-phosphate => Dihydroxyacetone phosphate + FADH2  (cytosol)
   Genes: SEED_fig_1060_8_peg_669

2. Gamma-hydroxybutyrate dehydrogenase (NADPH), EC 1.1.1.-, 1.1.1.
   H+ + NADPH + Succinic semialdehyde <=> Gamma-hydroxybutyrate + NADP+  (cytosol)
   Genes: SEED_fig_1060_8_peg_2535

3. Inositol 2-dehydrogenase, EC 1.1.1.18
   Myo-Inositol + NAD+ => H+ + NADH + 2-Inosose  (cytosol)
   Genes: SEED_fig_1060_8_peg_982

4. 3-oxoacid CoA-transferase (Succinyl-CoA: acetoacetate), EC 2.8.3.5
   Acetoacetate + Succinyl-CoA => Acetoacetyl-CoA + Succinate  (cytosol)
   Genes: SEED_fig_1060_8_peg_1063 or SEED_fig_1060_8_peg_1064 or (SEED_fig_1060_8_peg_1063 and SEED_fig_1060_8_peg_1064) or (SEED_fig_1060_8_peg_1064 and SEED_fig_1060_8_peg_575)

5. Pyruvate,phosphate dikinase., EC 2.7.9.1
   ATP + Phosphate + Pyruvate => AMP + H+ + Phosphoenolpyruvate + Diphosphate  (cytosol)
   Genes: SEED_fig_1060_8_peg_2303